# Cardiolipin Biosynthesis CL(18:1(9Z)/20:4(5Z,8Z,11Z,14Z)/16:0/20:4(5Z,8Z,11Z,14Z)) (SMP0292998)

Organism: Mus musculus
Category: Metabolite Pathway / Metabolic

## Summary
Cardiolipin (CL) is an important component of the inner mitochondrial membrane where it constitutes about 20% of the total lipid composition. It is essential for the optimal function of numerous enzymes that are involved in mitochondrial energy metabolism (Wikipedia). Cardiolipin biosynthesis occurs mainly in the mitochondria, but there also exists an alternative synthesis route for CDP-diacylglycerol that takes place in the endoplasmic reticulum. This second route may supplement this pathway. All membrane-localized enzymes are coloured dark green in the image. First, dihydroxyacetone phosphate (or glycerone phosphate) from glycolysis is used by the cytosolic enzyme glycerol-3-phosphate dehydrogenase [NAD(+)] to synthesize sn-glycerol 3-phosphate. Second, the mitochondrial outer membrane enzyme glycerol-3-phosphate acyltransferase esterifies an acyl-group to the sn-1 position of sn-glycerol 3-phosphate to form 1-acyl-sn-glycerol 3-phosphate (lysophosphatidic acid or LPA). Third, the enzyme 1-acyl-sn-glycerol-3-phosphate acyltransferase converts LPA into phosphatidic acid (PA or 1,2-diacyl-sn-glycerol 3-phosphate) by esterifying an acyl-group to the sn-2 position of the glycerol backbone. PA is then transferred to the inner mitochondrial membrane to continue cardiolipin synthesis. Fourth, magnesium-dependent phosphatidate cytidylyltransferase catalyzes the conversion of PA into CDP-diacylglycerol. Fifth, CDP-diacylglycerol--glycerol-3-phosphate 3-phosphatidyltransferase synthesizes phosphatidylglycerophosphate (PGP). Sixth, phosphatidylglycerophosphatase and protein-tyrosine phosphatase dephosphorylates PGP to form phosphatidylglycerol (PG). Last, cardiolipin synthase catalyzes the synthesis of cardiolipin by transferring a phosphatidyl group from a second CDP-diacylglycerol to PG. It requires a divalent metal cation cofactor.

## Proteins
Glycerol-3-phosphate dehydrogenase [NAD(+)], cytoplasmic (Gpd1, P13707); Glycerol-3-phosphate dehydrogenase [NAD(+)], cytoplasmic (Gpd1, Q5DTS5); 1-Acyl-sn-glycerol-3-phosphate acyltransferase epsilon (Agpat5, Q9D1E8); 1-acyl-sn-glycerol-3-phosphate acyltransferase epsilon (Agpat5, Q8CGN6); Phosphatidate cytidylyltransferase 2 (Cds2, Q99L43); Phosphatidate cytidylyltransferase 2 (Cds2, Q6NSU1); CDP-diacylglycerol--glycerol-3-phosphate 3-phosphatidyltransferase, mitochondrial (Pgs1, Q8BHF7); CDP-diacylglycerol--glycerol-3-phosphate 3-phosphatidyltransferase, mitochondrial (Pgs1, Q8R4R7); Phosphatidylglycerophosphatase and protein-tyrosine phosphatase 1 (Ptpmt1, Q66GT5); Phosphatidylglycerophosphatase and protein-tyrosine phosphatase 1 (Ptpmt1, Q9D622); Glycerol-3-phosphate acyltransferase; Cardiolipin synthase

## Genes in the diagram
Gpam, Crls1

## Metabolites
Arachidonyl-CoA; CDP-DG(16:0/20:4(5Z,8Z,11Z,14Z)); CDP-DG(18:1(9Z)/20:4(5Z,8Z,11Z,14Z)); Coenzyme A; Cytidine monophosphate; Cytidine triphosphate; Dihydroxyacetone phosphate; Glycerol 3-phosphate; Hydrogen Ion; LysoPA(18:1(9Z)/0:0); NAD; NADH; Oleoyl-CoA; PA(18:1(9Z)/20:4(5Z,8Z,11Z,14Z)); PG(16:0/16:0); PGP(18:1(9Z)/20:4(5Z,8Z,11Z,14Z)); Phosphate; Pyrophosphate; Water

## Reactions among these elements
1. Dihydroxyacetone phosphate + NADH => Glycerol 3-phosphate + NAD; catalysed by Glycerol-3-phosphate dehydrogenase [NAD(+)], cytoplasmic (Gpd1)
2. Oleoyl-CoA + Glycerol 3-phosphate => Coenzyme A + LysoPA(18:1(9Z)/0:0); catalysed by Glycerol-3-phosphate acyltransferase (Gpam), glycerol-3-phosphate acyltransferase
3. LysoPA(18:1(9Z)/0:0) + Arachidonyl-CoA => PA(18:1(9Z)/20:4(5Z,8Z,11Z,14Z)) + Coenzyme A; catalysed by 1-Acyl-sn-glycerol-3-phosphate acyltransferase epsilon (Agpat5)
4. Cytidine triphosphate + PA(18:1(9Z)/20:4(5Z,8Z,11Z,14Z)) => Pyrophosphate + CDP-DG(18:1(9Z)/20:4(5Z,8Z,11Z,14Z)); catalysed by Phosphatidate cytidylyltransferase 2 (Cds2)
5. CDP-DG(18:1(9Z)/20:4(5Z,8Z,11Z,14Z)) + Glycerol 3-phosphate => PGP(18:1(9Z)/20:4(5Z,8Z,11Z,14Z)) + Cytidine monophosphate; catalysed by CDP-diacylglycerol--glycerol-3-phosphate 3-phosphatidyltransferase, mitochondrial (Pgs1)

## References
PMID 3027100, PMID 3755721, PMID 3015943, PMID 1721057, PMID 16682971, PMID 16141072